JX_bin_40_pep (JianfengLiu1/Biohydrogen_GEMs_iMeta): Nucleotide Metabolism
Organism: an organism or community that the file does not name
10 reactions and 3 genes.
The model file names no subsystems; reactions are grouped by the subsystem or pathway that their identifiers have in BiGG, VMH, KEGG or MetaCyc, so a group may be only a fragment of its pathway.

reaction | equation | compartment | EC | gene rule | PMID
ADK2: Adenylate kinase (Inorganic triphosphate) | AMP + Inorganic triphosphate ⇌ ADP + Diphosphate | cytosol | 2.7.4.3 | JX_bin_40_GM000953 | -
ADK2_1: Adenylate kinase (Inorganic triphosphate) | AMP + Inorganic triphosphate ⇌ ADP + Diphosphate | cytosol | - | JX_bin_40_GM000953 | -
ADPRDP_1: ADPribose diphosphatase | ADPribose + H2O → AMP + Alpha-D-Ribose 5-phosphate + 2 H+ | cytosol | - | JX_bin_40_GM000518 | -
CDDTPP: DTTP cytidine 5'-phosphotransferase | Cytidine + DTTP ⇌ CMP + DTDP + H+ | cytosol | - | - | -
NADKd: NAD kinase dTTP | DTTP + NAD+ ⇌ DTDP + NADP+ + H+ | cytosol | - | - | -
CMPDAi: CMP deaminase | CMP + H2O + H+ → Ammonium + UMP | cytosol | 3.5.4.12 | - | -
CTPS1: CTP synthase  NH3 | ATP + Ammonium + UTP → ADP + CTP + 2 H+ + Phosphate | cytosol | 6.3.4.2 | JX_bin_40_GM000406 | -
PUNP7_1: Purine-nucleoside phosphorylase (Xanthosine) | Phosphate + Xanthosine ⇌ Alpha-D-Ribose 1-phosphate + Xanthine | cytosol | - | - | -
PYNP1_1: Pyrimidine-nucleoside phosphorylase (cytosine) | Cytidine + Phosphate ⇌ Cytosine + Alpha-D-Ribose 1-phosphate | cytosol | - | - | -
UDUPP: UTP uridine 5'-phosphotransferase | Uridine + UTP → UDP + UMP + H+ | cytosol | - | - | -